# Fatty acid metabolism - Acetilactobacillus jinshanensis
KEGG pathway lji01212
Organism: Acetilactobacillus jinshanensis (Prokaryotes > Bacteria > Bacilli > Acetilactobacillus)
Genes are placed on KEGG's reference pathway by orthology. The organism may not use every step.
Class: Pathway map

[Fatty acid biosynthesis, elongation (module M00083, complete in this genome)]
Step 1: Acetyl-[acyl-carrier protein] + Malonyl-[acyl-carrier protein] => Acetoacetyl-[acp]. Acetyl-[acyl-carrier protein] + Malonyl-[acyl-carrier protein] <=> Acetoacetyl-[acp] + CO2 + Acyl-carrier protein (R04355, EC 2.3.1.179). Catalysed by 3-oxoacyl-[acyl-carrier-protein] synthase II: fabF (ELX58_00570).
Step 2: Acetoacetyl-[acp] => (3R)-3-Hydroxybutanoyl-[acyl-carrier protein]. (3R)-3-Hydroxybutanoyl-[acyl-carrier protein] + NADP+ <=> Acetoacetyl-[acp] + NADPH + H+ (R04533, EC 1.1.1.100). Catalysed by 3-oxoacyl-[acyl-carrier protein] reductase: ELX58_00520.
Step 3: (3R)-3-Hydroxybutanoyl-[acyl-carrier protein] => But-2-enoyl-[acyl-carrier protein]. (3R)-3-Hydroxybutanoyl-[acyl-carrier protein] <=> But-2-enoyl-[acyl-carrier protein] + H2O (R04428, EC 4.2.1.59). Catalysed by 3-hydroxyacyl-[acyl-carrier-protein] dehydratase: ELX58_00530, fabZ (ELX58_00565).
Step 4: But-2-enoyl-[acyl-carrier protein] => Butyryl-[acp]. Butyryl-[acp] + NAD+ <=> But-2-enoyl-[acyl-carrier protein] + NADH + H+ (R04429, EC 1.3.1.9). Catalysed by enoyl-[acyl-carrier protein] reductase I: fabI (ELX58_00550). Alternatively: Butyryl-[acp] + NADP+ <=> But-2-enoyl-[acyl-carrier protein] + NADPH + H+ (R04430, EC 1.3.1.10). Catalysed by enoyl-[acyl-carrier protein] reductase I: fabI.
Step 5: Butyryl-[acp] + Malonyl-[acyl-carrier protein] => 3-Oxohexanoyl-[acp]. Butyryl-[acp] + Malonyl-[acyl-carrier protein] <=> 3-Oxohexanoyl-[acp] + CO2 + Acyl-carrier protein (R04952, EC 2.3.1.179). Catalysed by 3-oxoacyl-[acyl-carrier-protein] synthase II: fabF.
Step 6: 3-Oxohexanoyl-[acp] => (3R)-3-Hydroxyhexanoyl-[acyl-carrier protein]. (3R)-3-Hydroxyhexanoyl-[acyl-carrier protein] + NADP+ <=> 3-Oxohexanoyl-[acp] + NADPH + H+ (R04953, EC 1.1.1.100). Catalysed by 3-oxoacyl-[acyl-carrier protein] reductase: ELX58_00520.
Step 7: (3R)-3-Hydroxyhexanoyl-[acyl-carrier protein] => trans-Hex-2-enoyl-[acp]. (3R)-3-Hydroxyhexanoyl-[acyl-carrier protein] <=> trans-Hex-2-enoyl-[acp] + H2O (R04954, EC 4.2.1.59). Catalysed by 3-hydroxyacyl-[acyl-carrier-protein] dehydratase: ELX58_00530, fabZ.
Step 8: trans-Hex-2-enoyl-[acp] => Hexanoyl-[acp]. Hexanoyl-[acp] + NAD+ <=> trans-Hex-2-enoyl-[acp] + NADH + H+ (R04955, EC 1.3.1.9). Catalysed by enoyl-[acyl-carrier protein] reductase I: fabI. Alternatively: Hexanoyl-[acp] + NADP+ <=> trans-Hex-2-enoyl-[acp] + NADPH + H+ (R04956, EC 1.3.1.10). Catalysed by enoyl-[acyl-carrier protein] reductase I: fabI.
Step 9: Hexanoyl-[acp] + Malonyl-[acyl-carrier protein] => 3-Oxooctanoyl-[acp]. Hexanoyl-[acp] + Malonyl-[acyl-carrier protein] <=> 3-Oxooctanoyl-[acp] + CO2 + Acyl-carrier protein (R04957, EC 2.3.1.179). Catalysed by 3-oxoacyl-[acyl-carrier-protein] synthase II: fabF.
Step 10: 3-Oxooctanoyl-[acp] => (3R)-3-Hydroxyoctanoyl-[acyl-carrier protein]. (3R)-3-Hydroxyoctanoyl-[acyl-carrier protein] + NADP+ <=> 3-Oxooctanoyl-[acp] + NADPH + H+ (R04536, EC 1.1.1.100). Catalysed by 3-oxoacyl-[acyl-carrier protein] reductase: ELX58_00520.
Step 11: (3R)-3-Hydroxyoctanoyl-[acyl-carrier protein] => trans-Oct-2-enoyl-[acp]. (3R)-3-Hydroxyoctanoyl-[acyl-carrier protein] <=> trans-Oct-2-enoyl-[acp] + H2O (R04537, EC 4.2.1.59). Catalysed by 3-hydroxyacyl-[acyl-carrier-protein] dehydratase: ELX58_00530, fabZ.
Step 12: trans-Oct-2-enoyl-[acp] => Octanoyl-[acp]. Octanoyl-[acp] + NAD+ <=> trans-Oct-2-enoyl-[acp] + NADH + H+ (R04958, EC 1.3.1.9). Catalysed by enoyl-[acyl-carrier protein] reductase I: fabI. Alternatively: Octanoyl-[acp] + NADP+ <=> trans-Oct-2-enoyl-[acp] + NADPH + H+ (R04959, EC 1.3.1.10). Catalysed by enoyl-[acyl-carrier protein] reductase I: fabI.
Step 13: Octanoyl-[acp] + Malonyl-[acyl-carrier protein] => 3-Oxodecanoyl-[acp]. Octanoyl-[acp] + Malonyl-[acyl-carrier protein] <=> 3-Oxodecanoyl-[acp] + CO2 + Acyl-carrier protein (R04960, EC 2.3.1.179). Catalysed by 3-oxoacyl-[acyl-carrier-protein] synthase II: fabF.
Step 14: 3-Oxodecanoyl-[acp] => (3R)-3-Hydroxydecanoyl-[acyl-carrier protein]. (3R)-3-Hydroxydecanoyl-[acyl-carrier protein] + NADP+ <=> 3-Oxodecanoyl-[acp] + NADPH (R04534, EC 1.1.1.100). Catalysed by 3-oxoacyl-[acyl-carrier protein] reductase: ELX58_00520.
Step 15: (3R)-3-Hydroxydecanoyl-[acyl-carrier protein] => trans-Dec-2-enoyl-[acp]. (3R)-3-Hydroxydecanoyl-[acyl-carrier protein] <=> trans-Dec-2-enoyl-[acp] + H2O (R04535, EC 4.2.1.59). Catalysed by 3-hydroxyacyl-[acyl-carrier-protein] dehydratase: ELX58_00530, fabZ.
Step 16: trans-Dec-2-enoyl-[acp] => Decanoyl-[acp]. Decanoyl-[acp] + NAD+ <=> trans-Dec-2-enoyl-[acp] + NADH + H+ (R04961, EC 1.3.1.9). Catalysed by enoyl-[acyl-carrier protein] reductase I: fabI. Alternatively: Decanoyl-[acp] + NADP+ <=> trans-Dec-2-enoyl-[acp] + NADPH + H+ (R04962, EC 1.3.1.10). Catalysed by enoyl-[acyl-carrier protein] reductase I: fabI.
Step 17: Decanoyl-[acp] + Malonyl-[acyl-carrier protein] => 3-Oxododecanoyl-[acp]. Decanoyl-[acp] + Malonyl-[acyl-carrier protein] <=> 3-Oxododecanoyl-[acp] + CO2 + Acyl-carrier protein (R04963, EC 2.3.1.179). Catalysed by 3-oxoacyl-[acyl-carrier-protein] synthase II: fabF.
Step 18: 3-Oxododecanoyl-[acp] => (3R)-3-Hydroxydodecanoyl-[acyl-carrier protein]. (3R)-3-Hydroxydodecanoyl-[acyl-carrier protein] + NADP+ <=> 3-Oxododecanoyl-[acp] + NADPH + H+ (R04964, EC 1.1.1.100). Catalysed by 3-oxoacyl-[acyl-carrier protein] reductase: ELX58_00520.
Step 19: (3R)-3-Hydroxydodecanoyl-[acyl-carrier protein] => trans-Dodec-2-enoyl-[acp]. (3R)-3-Hydroxydodecanoyl-[acyl-carrier protein] <=> trans-Dodec-2-enoyl-[acp] + H2O (R04965, EC 4.2.1.59). Catalysed by 3-hydroxyacyl-[acyl-carrier-protein] dehydratase: ELX58_00530, fabZ.
Step 20: trans-Dodec-2-enoyl-[acp] => Dodecanoyl-[acyl-carrier protein]. Dodecanoyl-[acyl-carrier protein] + NAD+ <=> trans-Dodec-2-enoyl-[acp] + NADH + H+ (R04724, EC 1.3.1.9). Catalysed by enoyl-[acyl-carrier protein] reductase I: fabI. Alternatively: Dodecanoyl-[acyl-carrier protein] + NADP+ <=> trans-Dodec-2-enoyl-[acp] + NADPH + H+ (R04725, EC 1.3.1.10). Catalysed by enoyl-[acyl-carrier protein] reductase I: fabI.
Step 21: Dodecanoyl-[acyl-carrier protein] + Malonyl-[acyl-carrier protein] => 3-Oxotetradecanoyl-[acp]. Dodecanoyl-[acyl-carrier protein] + Malonyl-[acyl-carrier protein] <=> 3-Oxotetradecanoyl-[acp] + CO2 + Acyl-carrier protein (R04726, EC 2.3.1.179). Catalysed by 3-oxoacyl-[acyl-carrier-protein] synthase II: fabF.
Step 22: 3-Oxotetradecanoyl-[acp] => (3R)-3-Hydroxytetradecanoyl-[acyl-carrier protein]. (3R)-3-Hydroxytetradecanoyl-[acyl-carrier protein] + NADP+ <=> 3-Oxotetradecanoyl-[acp] + NADPH + H+ (R04566, EC 1.1.1.100). Catalysed by 3-oxoacyl-[acyl-carrier protein] reductase: ELX58_00520.
Step 23: (3R)-3-Hydroxytetradecanoyl-[acyl-carrier protein] => trans-Tetradec-2-enoyl-[acp]. (3R)-3-Hydroxytetradecanoyl-[acyl-carrier protein] <=> trans-Tetradec-2-enoyl-[acp] + H2O (R04568, EC 4.2.1.59). Catalysed by 3-hydroxyacyl-[acyl-carrier-protein] dehydratase: ELX58_00530, fabZ.
Step 24: trans-Tetradec-2-enoyl-[acp] => Tetradecanoyl-[acp]. Tetradecanoyl-[acp] + NAD+ <=> trans-Tetradec-2-enoyl-[acp] + NADH + H+ (R04966, EC 1.3.1.9). Catalysed by enoyl-[acyl-carrier protein] reductase I: fabI. Alternatively: Tetradecanoyl-[acp] + NADP+ <=> trans-Tetradec-2-enoyl-[acp] + NADPH + H+ (R04967, EC 1.3.1.10). Catalysed by enoyl-[acyl-carrier protein] reductase I: fabI.
Step 25: Tetradecanoyl-[acp] + Malonyl-[acyl-carrier protein] => 3-Oxohexadecanoyl-[acp]. Tetradecanoyl-[acp] + Malonyl-[acyl-carrier protein] <=> 3-Oxohexadecanoyl-[acp] + CO2 + Acyl-carrier protein (R04968, EC 2.3.1.179). Catalysed by 3-oxoacyl-[acyl-carrier-protein] synthase II: fabF.
Step 26: 3-Oxohexadecanoyl-[acp] => (3R)-3-Hydroxypalmitoyl-[acyl-carrier protein]. (3R)-3-Hydroxypalmitoyl-[acyl-carrier protein] + NADP+ <=> 3-Oxohexadecanoyl-[acp] + NADPH + H+ (R04543, EC 1.1.1.100). Catalysed by 3-oxoacyl-[acyl-carrier protein] reductase: ELX58_00520.
Step 27: (3R)-3-Hydroxypalmitoyl-[acyl-carrier protein] => trans-Hexadec-2-enoyl-[acp]. (3R)-3-Hydroxypalmitoyl-[acyl-carrier protein] <=> trans-Hexadec-2-enoyl-[acp] + H2O (R04544, EC 4.2.1.59). Catalysed by 3-hydroxyacyl-[acyl-carrier-protein] dehydratase: ELX58_00530, fabZ.
Step 28: trans-Hexadec-2-enoyl-[acp] => Hexadecanoyl-[acp]. Hexadecanoyl-[acp] + NAD+ <=> trans-Hexadec-2-enoyl-[acp] + NADH + H+ (R04969, EC 1.3.1.9). Catalysed by enoyl-[acyl-carrier protein] reductase I: fabI. Alternatively: Hexadecanoyl-[acp] + NADP+ <=> trans-Hexadec-2-enoyl-[acp] + NADPH + H+ (R04970, EC 1.3.1.10). Catalysed by enoyl-[acyl-carrier protein] reductase I: fabI.

[Fatty acid biosynthesis, initiation (module M00082, complete in this genome)]
Step 1: Acetyl-CoA => Malonyl-CoA. ATP + Acetyl-CoA + HCO3- <=> ADP + Orthophosphate + Malonyl-CoA (R00742, EC 6.4.1.2). Catalysed by acetyl-CoA carboxylase, biotin carboxylase subunit: ELX58_00535; acetyl-CoA carboxylase carboxyl transferase subunit alpha: ELX58_00545; acetyl-CoA carboxylase carboxyl transferase subunit beta: ELX58_00540; acetyl-CoA carboxylase biotin carboxyl carrier protein: ELX58_00525.
Step 2: Malonyl-CoA => Malonyl-[acyl-carrier protein]. Malonyl-CoA + Acyl-carrier protein <=> CoA + Malonyl-[acyl-carrier protein] (R01626, EC 2.3.1.39). Catalysed by [acyl-carrier-protein] S-malonyltransferase: ELX58_00515.
Step 3: From the substrate of step 1: Acetyl-CoA => Acetyl-[acyl-carrier protein]. Reaction R01624. No gene is listed for this step.
Step 4: Acetyl-[acyl-carrier protein] + Malonyl-[acyl-carrier protein] => Acetoacetyl-[acp]. Reaction R04355 (fabF), as in step 1 of module M00083.
- Alternative to steps 3-4: Acetyl-CoA + Malonyl-[acyl-carrier protein] => Acetoacetyl-[acp]. Acetyl-CoA + Malonyl-[acyl-carrier protein] <=> Acetoacetyl-[acp] + CoA + CO2 (R10707, EC 2.3.1.180). Catalysed by 3-oxoacyl-[acyl-carrier-protein] synthase III: ELX58_00505.

[Further reactions]
- Hexadecanoyl-[acp] => 3-Oxostearoyl-[acp]. Hexadecanoyl-[acp] + Malonyl-[acyl-carrier protein] <=> 3-Oxostearoyl-[acp] + Acyl-carrier protein + CO2 (R07762, EC 2.3.1.179). Catalysed by 3-oxoacyl-[acyl-carrier-protein] synthase II: fabF.
- 3-Oxostearoyl-[acp] => (3R)-3-Hydroxyoctadecanoyl-[acyl-carrier protein]. 3-Oxostearoyl-[acp] + NADPH + H+ <=> (3R)-3-Hydroxyoctadecanoyl-[acyl-carrier protein] + NADP+ (R07763, EC 1.1.1.100). Catalysed by 3-oxoacyl-[acyl-carrier protein] reductase: ELX58_00520.
- (3R)-3-Hydroxyoctadecanoyl-[acyl-carrier protein] => (2E)-Octadecenoyl-[acp]. (3R)-3-Hydroxyoctadecanoyl-[acyl-carrier protein] <=> (2E)-Octadecenoyl-[acp] + H2O (R07764, EC 2.3.1.-, 4.2.1.-). Catalysed by 3-hydroxyacyl-[acyl-carrier-protein] dehydratase: ELX58_00530, fabZ.
- (2E)-Octadecenoyl-[acp] => Octadecanoyl-[acyl-carrier protein]. (2E)-Octadecenoyl-[acp] + NADH + H+ <=> Octadecanoyl-[acyl-carrier protein] + NAD+ (R07765, EC 1.3.1.9). Catalysed by enoyl-[acyl-carrier protein] reductase I: fabI.

[Modules complete in this genome]
- Fatty acid biosynthesis, initiation (M00082)
- Fatty acid biosynthesis, elongation (M00083)
